One subsystem of AGORA2 Bacillus mycoides BtB2 4, a genome-scale metabolic model of Bacillus mycoides BtB2 4, version 2.01: 4 reactions and 1 gene.

reaction | equation | compartment | EC | gene rule | PMID
Beta-2-1 fructan degradation, extracellular | 2 Water + Kestose (2 fru, 1 glc inulin-type fructo-oligosaccharide) => 2 D-Fructose + D-glucose | extracellular space | 3.2.1.65 | - | -
Beta-2-1 fructan degradation, extracellular | 4 Water + Kestopentaose (4 fru, 1 glc inulin-type fructo-oligosaccharide) => 4 D-Fructose + D-glucose | extracellular space | 3.2.1.65 | - | -
Beta-2-1 fructan degradation, extracellular | 3 Water + Kestotetraose (3 fru, 1 glc inulin-type fructo-oligosaccharide) => 3 D-Fructose + D-glucose | extracellular space | 3.2.1.65 | - | -
sucrose hydrolyzing enzyme | Water + Sucrose => D-Fructose + D-glucose | cytosol | 3.2.1.26 | Bacillus_mycoides_BtB2_4__.RAST.CDS.3951 | -

Subsystem: Plant polysaccharide degradation